One subsystem of EMBL GEMs Coprococcus comes ATCC 27758, a genome-scale metabolic model of Coprococcus comes ATCC 27758: 76 reactions and 54 genes.
The model file names no subsystems; reactions are grouped by the subsystem or pathway that their identifiers have in BiGG, VMH, KEGG or MetaCyc, so a group may be only a fragment of its pathway.

1. S-Propane-1,2-diol facilitated transport
   (S)-Propane-1,2-diol [extracellular space] ⇌ (S)-Propane-1,2-diol [cytosol]

2. Lacaldehyde reductase (S-propane-1,2-diol forming), EC 1.1.1.77
   H+ + L-Lactaldehyde + Nicotinamide adenine dinucleotide - reduced ⇌ (S)-Propane-1,2-diol + Nicotinamide adenine dinucleotide  (cytosol)
   Genes: WP_008369583.1 or WP_008375122.1

3. Alcohol dehydrogenase (methanol), EC 1.1.1.244
   Methanol + Nicotinamide adenine dinucleotide ⇌ Formaldehyde + H+ + Nicotinamide adenine dinucleotide - reduced  (cytosol)
   Genes: WP_008369583.1

4. Alcohol dehydrogenase (glycerol), EC 1.1.1.72
   D-Glyceraldehyde + H+ + Nicotinamide adenine dinucleotide - reduced ⇌ Glycerol + Nicotinamide adenine dinucleotide  (cytosol)

5. Glycerol dehydrogenase, EC 1.1.1.6
   Glycerol + Nicotinamide adenine dinucleotide → Dihydroxyacetone + H+ + Nicotinamide adenine dinucleotide - reduced  (cytosol)
   Genes: NQ556_RS14135 [WP_008373452_1]

6. Glycerol kinase, EC 2.7.1.30
   ATP + Glycerol → ADP + Glycerol 3-phosphate + H+  (cytosol)
   Genes: glpK [WP_008373317_1]

7. Glycerol-3-phosphate dehydrogenase (NADP), EC 1.1.1.94
   Glycerol 3-phosphate + Nicotinamide adenine dinucleotide phosphate ⇌ Dihydroxyacetone phosphate + H+ + Nicotinamide adenine dinucleotide phosphate - reduced  (cytosol)
   Genes: NQ556_RS10095 [WP_008374959_1]

8. Tagatose-bisphosphate aldolase, EC 4.1.2.40
   D-Tagatose 1,6-biphosphate ⇌ Dihydroxyacetone phosphate + Glyceraldehyde 3-phosphate  (cytosol)

9. Glycerol-3-phosphatase, EC 3.1.3.21
   Glycerol 3-phosphate + H2O → Glycerol + Phosphate  (cytosol)
   Genes: NQ556_RS02870 [WP_008372640_1]

10. Alcohol dehydrogenase (butanol), EC 1.1.1, 1.1.1.-
   Nicotinamide adenine dinucleotide + Butanol ⇌ Butanal + H+ + Nicotinamide adenine dinucleotide - reduced  (cytosol)
   Genes: WP_008369583.1

11. Allantoate amidohydrolase, EC 3.5.3.9
   Allantoate + 2 H+ + 2 H2O → CO2 + 2 Ammonium + (-)-Ureidoglycolate  (cytosol)

12. N-acetyl-D-mannosamine kinase, EC 2.7.1.60
   N-Acetyl-D-mannosamine + ATP → N-Acetyl-D-mannosamine 6-phosphate + ADP + H+  (cytosol)
   Genes: NQ556_RS11580 [WP_008374322_1] or hprK [WP_008374454_1]

13. N-acetylmannosamine 6-phosphate epimerase, EC 5.1.3.9
   N-Acetyl-D-mannosamine 6-phosphate ⇌ N-Acetyl-D-glucosamine 6-phosphate  (cytosol)

14. N-acetylglucosamine-6-phosphate deacetylase, EC 3.5.1.25
   N-Acetyl-D-glucosamine 6-phosphate + H2O → Acetate + D-Glucosamine 6-phosphate  (cytosol)
   Genes: nagA [WP_008370458_1]

15. Glucosamine-6-phosphate deaminase, EC 3.5.99.6
   D-Glucosamine 6-phosphate + H2O → D-Fructose 6-phosphate + Ammonium  (cytosol)
   Genes: nagB [WP_008370457_1]

16. D-fructose 6-phosphate phosphatase
   D-Fructose 6-phosphate + H2O → D-Fructose + Phosphate  (cytosol)
   Genes: NQ556_RS02870 [WP_008372640_1]

17. Hexokinase (D-fructose:ATP), EC 2.7.1.4
   ATP + D-Fructose → ADP + D-Fructose 6-phosphate + H+  (cytosol)
   Genes: NQ556_RS11580 [WP_008374322_1] or NQ556_RS11565 [WP_008374330_1]

18. Mannose-6-phosphate isomerase, EC 5.3.1.8
   D-Mannose 6-phosphate ⇌ D-Fructose 6-phosphate  (cytosol)
   Genes: NQ556_RS06410 [WP_008369193_1]

19. L-fucose isomerase, EC 5.3.1.3
   D Arabinose ⇌ D-Ribulose  (cytosol)
   Genes: WP_044998754.1

20. L-arabinose isomerase, EC 5.3.1.4
   L-Arabinose ⇌ L-Ribulose  (cytosol)
   Genes: araA [WP_022220176_1]

21. L-ribulokinase (L-ribulose), EC 2.7.1.16
   ATP + L-Ribulose → ADP + H+ + L-Ribulose 5-phosphate  (cytosol)
   Genes: WP_008372596.1

22. L-ribulose-phosphate 4-epimerase, EC 5.1.3.4
   L-Ribulose 5-phosphate ⇌ D-Xylulose 5-phosphate  (cytosol)
   Genes: WP_008372598.1

23. 3,5-cyclic-nucleotide phosphodiesterase
   H2O + Cyclic diguanosine monophosphate → H+ + 5-Phosphoguanylyl(3->5)guanosine  (cytosol)
   Genes: WP_008368683.1 or WP_008369956.1 or NQ556_RS01980 [WP_008370078_1] or NQ556_RS15460 [WP_008371712_1] or NQ556_RS12300 [WP_008373219_1] or WP_008373912.1 or NQ556_RS16165 [WP_081445244_1]

24. Fatty acid oxidation (Butanoyl-CoA )
   Butanoyl-CoA + Flavin adenine dinucleotide oxidized + H2O + Nicotinamide adenine dinucleotide → Acetoacetyl-CoA + Flavin adenine dinucleotide reduced + H+ + Nicotinamide adenine dinucleotide - reduced  (cytosol)

25. Beta-fructofuranosidase, EC 3.2.1.26
   H2O + Sucrose 6-phosphate → D-Fructose + D-Glucose 6-phosphate  (cytosol)
   Genes: NQ556_RS04915 [WP_008371768_1] or NQ556_RS03690 [WP_008372974_1]

26. Phosphoglucomutase, EC 5.4.2.5
   D-Glucose 1-phosphate ⇌ D-Glucose 6-phosphate  (cytosol)
   Genes: glmM [WP_008368570_1] or NQ556_RS15125 [WP_008368935_1]

27. Fructose-1-phosphate kinase, EC 2.7.1.56
   ATP + D-Fructose 1-phosphate → ADP + D-Fructose 1,6-bisphosphate + H+  (cytosol)
   Genes: pfkB [WP_008369517_1]

28. A-galactosidase (melibiose), EC 3.2.1.22
   H2O + Melibiose → D-Galactose + D-Glucose  (cytosol)
   Genes: NQ556_RS01875 [WP_008370030_1] or NQ556_RS16180 [WP_008371266_1] or NQ556_RS00460 [WP_044999183_1]

29. Galactokinase, EC 2.7.1.6
   ATP + D-Galactose ⇌ ADP + Alpha-D-Galactose 1-phosphate + H+  (cytosol)
   Genes: NQ556_RS07255 [WP_022220631_1]

30. UDPglucose--hexose-1-phosphate uridylyltransferase, EC 2.7.7.12
   Alpha-D-Galactose 1-phosphate + UDPglucose ⇌ D-Glucose 1-phosphate + UDPgalactose  (cytosol)

31. Maltodextrin phosphorylase (maltopentaose), EC 2.4.1.1
   Maltopentaose + Phosphate ⇌ D-Glucose 1-phosphate + Maltotetraose  (cytosol)
   Genes: NQ556_RS10175 [WP_008374933_1]

32. Maltodextrin phosphorylase (maltohexaose), EC 2.4.1.1
   Maltohexaose + Phosphate ⇌ D-Glucose 1-phosphate + Maltopentaose  (cytosol)
   Genes: NQ556_RS10175 [WP_008374933_1]

33. Maltodextrin phosphorylase (maltoheptaose), EC 2.4.1.1
   Maltoheptaose + Phosphate ⇌ D-Glucose 1-phosphate + Maltohexaose  (cytosol)
   Genes: NQ556_RS10175 [WP_008374933_1]

34. Amylomaltase (maltohexaose), EC 2.4.1.25
   Maltose + Maltohexaose → D-Glucose + Maltoheptaose  (cytosol)
   Genes: malQ [WP_044999358_1]

35. Maltodextrin glucosidase (maltoheptaose), EC 3.2.1.20
   H2O + Maltoheptaose → D-Glucose + Maltohexaose  (cytosol)
   Genes: NQ556_RS01875 [WP_008370030_1] or NQ556_RS15395 [WP_008371680_1]

36. Maltodextrin glucosidase (maltohexaose), EC 3.2.1.20
   H2O + Maltohexaose → D-Glucose + Maltopentaose  (cytosol)
   Genes: NQ556_RS01875 [WP_008370030_1] or NQ556_RS15395 [WP_008371680_1]

37. Amylomaltase (maltopentaose), EC 2.4.1.25
   Maltose + Maltopentaose → D-Glucose + Maltohexaose  (cytosol)
   Genes: malQ [WP_044999358_1]

38. Maltodextrin glucosidase (maltopentaose), EC 3.2.1.74
   H2O + Maltopentaose → D-Glucose + Maltotetraose  (cytosol)
   Genes: NQ556_RS01875 [WP_008370030_1] or NQ556_RS15395 [WP_008371680_1]

39. Amylomaltase (maltotetraose), EC 2.4.1.25
   Maltose + Maltotetraose → D-Glucose + Maltopentaose  (cytosol)
   Genes: malQ [WP_044999358_1]

40. Maltodextrin glucosidase (maltotetraose)
   H2O + Maltotetraose → D-Glucose + Maltotriose  (cytosol)
   Genes: NQ556_RS01875 [WP_008370030_1] or NQ556_RS15395 [WP_008371680_1] or NQ556_RS12315 [WP_008373212_1]

41. Amylomaltase (maltotriose), EC 2.4.1.25
   Maltose + Maltotriose → D-Glucose + Maltotetraose  (cytosol)
   Genes: malQ [WP_044999358_1]

42. Maltodextrin glucosidase (maltotriose), EC 3.2.1.20
   H2O + Maltotriose → D-Glucose + Maltose  (cytosol)
   Genes: NQ556_RS01875 [WP_008370030_1] or NQ556_RS15395 [WP_008371680_1] or NQ556_RS12315 [WP_008373212_1]

43. UDPglucose 4-epimerase, EC 5.1.3.2
   UDPglucose ⇌ UDPgalactose  (cytosol)
   Genes: NQ556_RS10950 [WP_008374589_1]

44. Galactitol-1-phosphate dehydrogenase, EC 1.1.1.251, 1.1.1.
   Galactitol 1-phosphate + Nicotinamide adenine dinucleotide ⇌ H+ + Nicotinamide adenine dinucleotide - reduced + D-Tagatose 6-phosphate  (cytosol)
   Genes: NQ556_RS05890 [WP_044998589_1]

45. Phosphofructokinase, EC 2.7.1.56
   ATP + D-Tagatose 6-phosphate → ADP + H+ + D-Tagatose 1,6-biphosphate  (cytosol)
   Genes: pfkA [WP_008368944_1]

46. Ketoinositol reductase
   Myo-Inositol + Nicotinamide adenine dinucleotide phosphate ⇌ H+ + Nicotinamide adenine dinucleotide phosphate - reduced + 2-Inosose  (cytosol)
   Genes: WP_008370294.1

47. B-galactosidase, EC 3.2.1.23
   H2O + Lactose → D-Galactose + D-Glucose  (cytosol)
   Genes: NQ556_RS12035 [WP_008368522_1] or NQ556_RS02790 [WP_008372613_1]

48. Lactaldehyde dehydrogenase, EC 1.2.1.22
   H2O + L-Lactaldehyde + Nicotinamide adenine dinucleotide → 2 H+ + L-Lactate + Nicotinamide adenine dinucleotide - reduced  (cytosol)

49. Methylmalonyl-CoA decarboxylase, EC 4.1.1.9
   H+ + (S)-Methylmalonyl-CoA → CO2 + Propanoyl-CoA  (cytosol)

50. 2-methylcitrate synthase, EC 2.3.3.5
   H2O + Oxaloacetate + Propanoyl-CoA → 2-Methylcitrate + Coenzyme A + H+  (cytosol)
   Genes: NQ556_RS00635 [WP_008374090_1]

51. 2-methylcitrate dehydratase, EC 4.2.1.79
   2-Methylcitrate → Cis-2-Methylaconitate + H2O  (cytosol)

52. 2-methylisocitrate dehydratase, EC 4.2.1.99
   Cis-2-Methylaconitate + H2O ⇌ Methylisocitrate  (cytosol)
   Genes: NQ556_RS15925 [WP_008371154_1]

53. Methylisocitrate lyase, EC 4.1.3.30
   Methylisocitrate ⇌ Pyruvate + Succinate  (cytosol)

54. Pyruvate synthase
   2-Oxobutanoate + Coenzyme A + Ferredoxin (oxidized form 4:2) ⇌ CO2 + H+ + Propanoyl-CoA + Ferredoxin (reduced form 4:2)  (cytosol)

55. 3-methyl-2-oxobutanoate dehydrogenase (ferredoxin)
   3-Methyl-2-oxobutanoate + Coenzyme A + Ferredoxin (oxidized form 4:2) ⇌ CO2 + H+ + Isobutyryl-CoA + Ferredoxin (reduced form 4:2)  (cytosol)

56. Phosphate acetyltransferase, EC 2.3.1.8
   Phosphate + Propanoyl-CoA → Coenzyme A + Propanoyl phosphate  (cytosol)

57. Propionate kinase, EC 2.7.2.15
   ADP + Propanoyl phosphate ⇌ ATP + Propionate (n-C3:0)  (cytosol)
   Genes: NQ556_RS06990 [WP_008372212_1]

58. Acetate-CoA ligase (ADP-forming), EC 6.2.1.13
   ATP + Coenzyme A + Propionate (n-C3:0) → ADP + Phosphate + Propanoyl-CoA  (cytosol)

59. 2-Oxobutanoate formate lyase, EC 2.3.1.54
   2-Oxobutanoate + Coenzyme A → Formate + Propanoyl-CoA  (cytosol)
   Genes: pflB [WP_008371938_1] or (pflB [WP_008371938_1] and pflA [WP_008371941_1])

60. Phosphoglycolate phosphatase, EC 3.1.3.18
   2-Phosphoglycolate + H2O → Glycolate + Phosphate  (cytosol)
   Genes: NQ556_RS04930 [WP_008371759_1] or NQ556_RS04605 [WP_022220758_1]

61. Phosphomannomutase, EC 5.4.2.8
   D-Mannose 1-phosphate ⇌ D-Mannose 6-phosphate  (cytosol)
   Genes: NQ556_RS03320 [WP_008372807_1]

62. Mannose 6-phosphate phosphatase
   H2O + D-Mannose 6-phosphate → D-Mannose + Phosphate  (cytosol)
   Genes: NQ556_RS02870 [WP_008372640_1]

63. Hexokinase (D-mannose:ATP), EC 2.7.1.7
   ATP + D-Mannose → ADP + H+ + D-Mannose 6-phosphate  (cytosol)
   Genes: NQ556_RS11580 [WP_008374322_1]

64. Phosphopentomutase, EC 5.4.2, 5.4.2.2, 5.4.2.7
   Alpha-D-Ribose 1-phosphate ⇌ Alpha-D-Ribose 5-phosphate  (cytosol)

65. Ribose 5-phosphate phosphatase
   H2O + Alpha-D-Ribose 5-phosphate → Phosphate + D-Ribose  (cytosol)
   Genes: NQ556_RS02870 [WP_008372640_1]

66. Ribokinase, EC 2.7.1.15
   ATP + D-Ribose → ADP + H+ + Alpha-D-Ribose 5-phosphate  (cytosol)
   Genes: NQ556_RS14185 [WP_008373430_1]

67. Phosphopentomutase 2 (deoxyribose), EC 5.4.2.7
   2-Deoxy-D-ribose 1-phosphate ⇌ 2-Deoxy-D-ribose 5-phosphate  (cytosol)

68. Deoxyribose-phosphate aldolase, EC 4.1.2.4
   2-Deoxy-D-ribose 5-phosphate → Acetaldehyde + Glyceraldehyde 3-phosphate  (cytosol)

69. Aldehyde dehydrogenase (acetaldehyde, NAD), EC 1.2.1.5
   Acetaldehyde + H2O + Nicotinamide adenine dinucleotide → Acetate + 2 H+ + Nicotinamide adenine dinucleotide - reduced  (cytosol)
   Genes: WP_008375122.1

70. Sucrose hydrolyzing enzyme, EC 3.2.1.48
   H2O + Sucrose → D-Fructose + D-Glucose  (cytosol)
   Genes: NQ556_RS15395 [WP_008371680_1] or NQ556_RS04915 [WP_008371768_1] or NQ556_RS03690 [WP_008372974_1]

71. L(+)-tartrate dehydratase, EC 4.2.1.32
   L-tartrate → H2O + Oxaloacetate  (cytosol)
   Genes: ttdA [WP_008372474_1] and ttdB [WP_008372475_1]

72. Trehalose-6-phosphate hydrolase, EC 3.2.1.93
   H2O + Alpha,alpha'-Trehalose 6-phosphate → D-Glucose 6-phosphate + D-Glucose  (cytosol)
   Genes: NQ556_RS15395 [WP_008371680_1]

73. Xylose isomerase, EC 5.3.1.5
   D-Xylose ⇌ D-Xylulose  (cytosol)

74. Xylulokinase, EC 2.7.1.17
   ATP + D-Xylulose → ADP + H+ + D-Xylulose 5-phosphate  (cytosol)
   Genes: xylB [WP_044998596_1]

75. L-xylulokinase, EC 2.7.1.53
   ATP + L-Xylulose → ADP + H+ + L-Xylulose 5-phosphate  (cytosol)

76. L-xylulose 5-phosphate 3-epimerase, EC 5.1.3.22
   L-Xylulose 5-phosphate → L-Ribulose 5-phosphate  (cytosol)
   Genes: WP_008372598.1

Genes: nagA, WP_008369583.1, WP_008375122.1, malQ, NQ556_RS11580, hprK, WP_044998754.1, araA, WP_008368683.1, WP_008369956.1, NQ556_RS01980, NQ556_RS15460, NQ556_RS12300, WP_008373912.1, NQ556_RS16165, NQ556_RS02870, NQ556_RS04915, NQ556_RS03690, pfkB, NQ556_RS10095, nagB, NQ556_RS07255, NQ556_RS01875, NQ556_RS16180, NQ556_RS00460, NQ556_RS05890, NQ556_RS14135, glpK, NQ556_RS11565, WP_008370294.1, NQ556_RS12035, NQ556_RS02790, NQ556_RS06410, NQ556_RS00635, NQ556_RS15925, NQ556_RS15395, NQ556_RS12315, NQ556_RS10175, pflB, pflA, pfkA, NQ556_RS04930, NQ556_RS04605, glmM, NQ556_RS15125, NQ556_RS03320, NQ556_RS06990, NQ556_RS14185, WP_008372596.1, WP_008372598.1, ttdA, ttdB, NQ556_RS10950, xylB

Subsystem: Alternate Carbon Metabolism